oleate beta-oxidation in Escherichia coli O157:H7 str. Sakai
Subsystem of Escherichia_coli_O157:H7_str._Sakai_Metacyc (JunGeng/Microbiota-D3), a genome-scale metabolic model of Escherichia coli O157:H7 str. Sakai. It holds 3 reactions and 3 genes.

1. enoyl-CoA hydratase (RXN0-5393), EC 4.2.1.17
   (2E,5Z)-tetradecenoyl-CoA + H2O -> (S)-3-hydroxy-(5Z)-tetradecenoyl-CoA  (system)
   Genes: fadJ or fadB

2. Delta3-cis-Delta2-trans-enoyl-CoA isomerase;Delta3,Delta2-enoyl-CoA isomerase (RXN0-5391), EC 5.3.3.8
   (2E,5Z)-tetradecenoyl-CoA <-> (3E,5Z)-tetradeca-3,5-dienoyl-CoA  (system)
   Genes: fadB

3. acyl-CoA thioesterase (RXN0-5390)
   (3E,5Z)-tetradeca-3,5-dienoyl-CoA + H2O -> coenzyme A + (3E,5Z)-tetradecadienoate + H+  (system)
   Genes: fadM

Genes: fadJ, fadB, fadM